Reactions with no subsystem in an organism or community that the file does not name (part 2 of 2)
Subsystem of B. fragilis H1 (complicatedZ/CGP), a genome-scale metabolic model of an organism or community that the file does not name. It holds 204 reactions and 175 genes.

reaction | equation | compartment | EC | gene rule | PMID
aminopeptidase | H2O + Ala-Leu → L-Alanine + L-Leucine | cytosol | 3.4.13.18 | PNMNFOCC_00252 or PNMNFOCC_01234 | -
15-methyl-3-hydroxy-hexa-decanoyl-ACP hydro-lyase | 15-methyl-3-hydroxy-hexa-decanoyl-ACP ⇌ H2O + 15-methyl-trans-hexa-dec-2-enoyl-ACP | cytosol | 4.2.1.0 | PNMNFOCC_00048 | -
15-methyl-trans-hexa-dec-2-enoyl-ACP:NAD+ oxidoreductase (A-specific) | NADH + H+ + 15-methyl-trans-hexa-dec-2-enoyl-ACP → NAD + 15-methyl-hexa-decanoyl-ACP | cytosol | 1.3.1.0 | PNMNFOCC_03706 | -
FACOAL170(anteiso) | ATP + CoA + fa12 → PPi + AMP + fa12coa | cytosol | 6.2.1.3 | PNMNFOCC_00503 or PNMNFOCC_00992 or PNMNFOCC_01574 | -
polyphosphate kinase | ATP + Phosphate ⇌ ADP + PPi | cytosol | 2.7.4.1 | PNMNFOCC_01718 | -
dTDP-6-deoxy-L-mannose:NADP+ 4-oxidoreductase | NADP + GDP-L-rhamnose ⇌ NADPH + H+ + GDP-4-oxo-L-rhamnose | cytosol | 1.1.1.133 | PNMNFOCC_01521 | -
N-Acetyl-D-glucosamine(anhydrous)N-Acetylmuramyl-tripeptide amidase | H2O + N-Acetyl-D-glucosamine(anhydrous)N-Acetylmuramyl-tripeptide ⇌ L-alanine-D-glutamate-meso-2,6-diaminoheptanedioate + N-Acetyl-D-glucosamine(anhydrous)N-Acetylmuramic acid | cytosol | - | PNMNFOCC_01588 | -
anhydrous-N-Acetylmuramyl-tripeptide amidase | H2O + 1,6-anhydrous-N-Acetylmuramyl-tripeptide ⇌ L-alanine-D-glutamate-meso-2,6-diaminoheptanedioate + 1,6-anhydrous-N-Acetylmuramate | cytosol | - | PNMNFOCC_01588 | -
anhydrous-N-Acetylmuramyl-tetrapeptide amidase | H2O + 1,6-anhydrous-N-Acetylmuramyl-tetrapeptide ⇌ L-alanine-D-glutamate-meso-2,6-diaminoheptanedioate-D-alanine + 1,6-anhydrous-N-Acetylmuramate | cytosol | - | PNMNFOCC_01588 | -
N-Acetyl-D-glucosamine(anhydrous)N-Acetylmuramyl-tetrapeptide amidase | H2O + N-Acetyl-D-glucosamine(anhydrous)N-Acetylmuramyl-tetrapeptide ⇌ L-alanine-D-glutamate-meso-2,6-diaminoheptanedioate-D-alanine + N-Acetyl-D-glucosamine(anhydrous)N-Acetylmuramic acid | cytosol | - | PNMNFOCC_01588 | -
fatty-acid--CoA ligase (hexadecenoate), peroxisomal | ATP + CoA + hexadecenoate → PPi + AMP + Hexadecenoyl-CoA | cytosol | - | PNMNFOCC_00503 or PNMNFOCC_00992 or PNMNFOCC_01574 | -
1-octadec-7-enoyl-sn-glycerol 3-phosphate O-acyltransferase (n-C18:1) | H+ + Octadecenoyl-ACP + 1-octadec-11-enoyl-sn-glycerol 3-phosphate → ACP + 1,2-dioctadec-11-enoyl-sn-glycerol 3-phosphate | cytosol | 2.3.1.51 | PNMNFOCC_01845 | -
CDP-diacylglycerol synthetase (n-C18:1) | CTP + 1,2-dioctadec-11-enoyl-sn-glycerol 3-phosphate → PPi + H+ + CDP-1,2-dioctadec-11-enoylglycerol | cytosol | 2.7.7.41 | PNMNFOCC_00165 or PNMNFOCC_01844 | -
diacylglycerol kinase (n-C18:1) | ATP + 1,2-Diacyl-sn-glycerol dioctadec-11-enoyl ⇌ ADP + 1,2-dioctadec-11-enoyl-sn-glycerol 3-phosphate | cytosol | 2.7.1.107 | PNMNFOCC_02498 | -
3-hydroxyacyl-[acyl-carrier-protein] dehydratase (n-C18:0) | R-3-Hydroxyoctadecanoyl-acyl-carrierprotein- ⇌ H2O + trans-octadec-2-enoyl-[acyl-carrier protein] | cytosol | 4.2.1.61 | PNMNFOCC_00048 | -
enoyl-[acyl-carrier-protein] reductase (NADH) (n-C18:0) | NADH + H+ + trans-octadec-2-enoyl-[acyl-carrier protein] ⇌ NAD + Octadecanoyl-ACP | cytosol | 1.3.1.9 | PNMNFOCC_03706 | -
10-methyl-3-hydroxy-dodecanoyl-ACP hydro-lyase | 10-methyl-3-hydroxy-dodecanoyl-ACP ⇌ H2O + 10-methyl-trans-dodec-2-enoyl-ACP | cytosol | 4.2.1.0 | PNMNFOCC_00048 | -
10-methyl-trans-dodec-2-enoyl-ACP:NAD+ oxidoreductase (A-specific) | NADH + H+ + 10-methyl-trans-dodec-2-enoyl-ACP → NAD + 10-methyl-dodecanoyl-ACP | cytosol | 1.3.1.0 | PNMNFOCC_03706 | -
3-Oxooctodecanoyl-ACP:malonyl-[acyl-carrier-protein] C-acyltransferase (decarboxylating) | hexadecanoyl-acp + Malonyl-acyl-carrierprotein- → CO2 + ACP + 3-Oxooctodecanoyl-ACP | cytosol | 2.3.1.0 | PNMNFOCC_00641 | -
3-Hydroxyoctodecanoyl-ACP:NADP+ oxidoreductase | NADPH + H+ + 3-Oxooctodecanoyl-ACP ⇌ NADP + 3-Hydroxyoctodecanoyl-ACP | cytosol | 1.1.1.0 | PNMNFOCC_01304 | -
trans-Octodec-2-enoyl-ACP hydro-lyase | 3-Hydroxyoctodecanoyl-ACP ⇌ H2O + trans-Octodec-2-enoyl-ACP | cytosol | 4.2.1.0 | PNMNFOCC_00048 | -
isopentadecanoyl-lipoteichoic acid synthesis (n=24), linked, N-acetylglucosamine substituted | 24 UDP-N-acetylglucosamine + Isopentadecanoyllipoteichoic acid (n=24), linked, unsubstituted ⇌ 24 UDP + Isopentadecanoyllipoteichoic acid (n=24), linked, N-acetyl-D-glucosamine | cytosol | 2.7.8.- | PNMNFOCC_01765 | -
FACOAL140(ISO) | ATP + CoA + fa1 → PPi + AMP + fa1coa | cytosol | 6.2.1.3 | PNMNFOCC_00503 or PNMNFOCC_00992 or PNMNFOCC_01574 | -
Glycerone phosphate phosphohydrolase (alkaline optimum) | H2O + Glycerone-phosphate → Phosphate + Glycerone | cytosol | 3.1.3.1, 3.1.3.2 | PNMNFOCC_00409 | -
FACOAL170(ISO) | ATP + CoA + fa11 → PPi + AMP + fa11coa | cytosol | 6.2.1.3 | PNMNFOCC_00503 or PNMNFOCC_00992 or PNMNFOCC_01574 | -
4-methyl-3-hydroxy-hexanoyl-ACP hydro-lyase | 4-methyl-3-hydroxy-hexanoyl-ACP ⇌ H2O + 4-methyl-trans-hex-2-enoyl-ACP | cytosol | 4.2.1.0 | PNMNFOCC_00048 | -
4-methyl-trans-hex-2-enoyl-ACP:NAD+ oxidoreductase (A-specific) | NADH + H+ + 4-methyl-trans-hex-2-enoyl-ACP → NAD + 4-methyl-hexanoyl-ACP | cytosol | 1.3.1.0 | PNMNFOCC_03706 | -
stearoyl-lipoteichoic acid synthesis (n=24), linked, N-acetylglucosamine substituted | 24 UDP-N-acetylglucosamine + Stearoyllipoteichoic acid (n=24), linked, unsubstituted ⇌ 24 UDP + Stearoyllipoteichoic acid (n=24), linked, N-acetyl-D-glucosamine | cytosol | 2.7.8.- | PNMNFOCC_01765 | -
FACOAL150(ISO) | ATP + CoA + fa3 → PPi + AMP + fa3coa | cytosol | 6.2.1.3 | PNMNFOCC_00503 or PNMNFOCC_00992 or PNMNFOCC_01574 | -
Dihydrolipoamide:NAD+ oxidoreductase | NAD + Dihydrolipoamide ⇌ NADH + H+ + Lipoamide | cytosol | 1.8.1.4 | PNMNFOCC_00870 | -
isohexadecanoyl-lipoteichoic acid synthesis (n=24), linked, N-acetylglucosamine substituted | 24 UDP-N-acetylglucosamine + Isohexadecanoyllipoteichoic acid (n=24), linked, unsubstituted ⇌ 24 UDP + Isohexadecanoyllipoteichoic acid (n=24), linked, N-acetyl-D-glucosamine | cytosol | 2.7.8.- | PNMNFOCC_01765 | -
murein D,D-endopeptidase (murein4px4px4p) (periplasm) | H2O + three disacharide linked murein units (tetrapeptide crosslinked tetrapeptide (A2pm->D-ala) & tetrapeptide corsslinked tetrapeptide (A2pm->D-ala)) (middle of chain) ⇌ three disacharide linked murein units (tetrapeptide crosslinked tetrapeptide (A2pm->D-ala), one uncrosslinked tetrapaptide) (middle of chain) | cytosol | - | PNMNFOCC_01888 or PNMNFOCC_00871 | -
3-hydroxyacyl-[acyl-carrier-protein] dehydratase (n-C14:1) | (R)-3-hydroxy-cis-myristol-7-eoyl-[acyl-carrier protein] ⇌ H2O + trans-3-cis-7-myristoleoyl-[acyl-carrier protein] | cytosol | 4.2.1.61 | PNMNFOCC_00048 | -
myristoyl-lipoteichoic acid synthesis (n=24), linked, N-acetylglucosamine substituted | 24 UDP-N-acetylglucosamine + Myristoyllipoteichoic acid (n=24), linked, unsubstituted ⇌ 24 UDP + Myristoyllipoteichoic acid (n=24), linked, N-acetyl-D-glucosamine | cytosol | 2.7.8.- | PNMNFOCC_01765 | -
protein-dithiol:NADP+ oxidoreductase | NADP + Protein dithiol ⇌ NADPH + H+ + Protein disulfide | cytosol | 1.8.1.8 | PNMNFOCC_02206 | -
isotetradecanoyl-lipoteichoic acid synthesis (n=24), linked, N-acetylglucosamine substituted | 24 UDP-N-acetylglucosamine + Isotetradecanoyllipoteichoic acid (n=24), linked, unsubstituted ⇌ 24 UDP + Isotetradecanoyllipoteichoic acid (n=24), linked, N-acetyl-D-glucosamine | cytosol | 2.7.8.- | PNMNFOCC_01765 | -
polyphosphate kinase | ATP + PPi + H+ ⇌ ADP + Triphosphate | cytosol | 2.7.4.1 | PNMNFOCC_01718 | -
rxn42230_c0 | 2 ATP + Reduced-Flavoproteins + 2 Cbi(II) ⇌ 3 H+ + 2 Triphosphate + 2 Adenosyl cobinamide + Oxidized-Flavoproteins | cytosol | 2.5.1.17 | PNMNFOCC_01171 | -
adenylate kinase (Inorganic triphosphate) | AMP + Triphosphate ⇌ ADP + PPi | cytosol | - | PNMNFOCC_03573 | -
fatty-acid--CoA ligase (octadecenoate) | ATP + CoA + octadecenoate → PPi + AMP + Octadecenoyl-CoA | cytosol | - | PNMNFOCC_00503 or PNMNFOCC_00992 or PNMNFOCC_01574 | -
(S)-2-Aceto-2-hydroxybutanoate pyruvate-lyase (carboxylating) | 2-Oxobutyrate + 2-Hydroxyethyl-ThPP ⇌ TPP + 2-Aceto-2-hydroxybutanoate | cytosol | 2.2.1.6 | PNMNFOCC_01673 and PNMNFOCC_01672 | -
rxn04132 | H2O + 5-Hydroxyisourate → CO2 + H+ + (R)-Allantoin | cytosol | - | - | -
rxn04133 | H2O + 5-Hydroxyisourate → CO2 + H+ + Allantoin | cytosol | - | - | -
RXN-13329 | NH3 + Glyoxalate → H2O + Iminoglycine | cytosol | - | - | -
enterobactin Fe(III) binding (spontaneous) | Enterobactin + fe3 → Fe-enterochlin | extracellular | - | - | -
DNA synthesis | 0.516638 dATP + 0.516638 dGTP + 0.516638 dCTP + 0.516638 TTP → DNA + 2.06655 PPi | cytosol | - | (PNMNFOCC_01032 and PNMNFOCC_01586 and PNMNFOCC_00227 and PNMNFOCC_00577 and PNMNFOCC_01180 and PNMNFOCC_01327 and PNMNFOCC_02162) or PNMNFOCC_01482 | -
mRNA synthesis | 0.524496 ATP + 0.644609 GTP + 0.400378 CTP + 0.432409 UTP → mRNA + 2.00189 PPi | cytosol | - | (PNMNFOCC_01203 or PNMNFOCC_01202) and PNMNFOCC_00907 and PNMNFOCC_00642 and PNMNFOCC_01241 and (PNMNFOCC_01203 or PNMNFOCC_01202) and PNMNFOCC_00603 and PNMNFOCC_00803 | -
Sulfate adenyltransferase | H2O + ATP + GTP + Sulfate → Phosphate + PPi + GDP + H+ + APS | cytosol | - | PNMNFOCC_03060 and PNMNFOCC_03061 | -
O-Succinylbenzoyl-CoA 1,4-dihydroxy-2-naphthoate-lyase | Succinylbenzoyl-CoA → CoA + 1-4-Dihydroxy-2-naphthoate | cytosol | 4.1.3.36 | PNMNFOCC_03370 | -
diacylglycerol kinase (n-C14:1) | ATP + 1,2-Diacyl-sn-glycerol ditetradec-7-enoyl → ADP + 1,2-ditetradec-7-enoyl-sn-glycerol 3-phosphate | cytosol | 2.7.1.107 | PNMNFOCC_02498 | -
CDP-diacylglycerol synthetase (n-C14:1) | CTP + 1,2-ditetradec-7-enoyl-sn-glycerol 3-phosphate → PPi + H+ + CDP-1,2-ditetradec-7-enoylglycerol | cytosol | 2.7.7.41 | PNMNFOCC_00165 or PNMNFOCC_01844 | -
anteisoheptadecanoyl-Diacylglycerol kinase | ATP + 1,2-Dianteisoheptadecanoyl-sn-glycerol ⇌ ADP + 1,2-dianteisoheptadecanoyl-sn-glycerol 3-phosphate | cytosol | 2.7.1.107 | PNMNFOCC_02498 | -
anteisoheptadecanoyl-phosphatidate cytidylyltransferase | CTP + 1,2-dianteisoheptadecanoyl-sn-glycerol 3-phosphate → PPi + H+ + CDP-1,2-dianteisoheptadecanoylglycerol | cytosol | 2.7.7.41 | PNMNFOCC_00165 or PNMNFOCC_01844 | -
6-methyl-trans-oct-2-enoyl-ACP:NAD+ oxidoreductase (A-specific) | NADH + H+ + 6-methyl-trans-oct-2-enoyl-ACP → NAD + 6-methyl-octanoyl-ACP | cytosol | 1.3.1.0 | PNMNFOCC_03706 | -
NADH dehydrogenase (menaquinone-8 & 0 protons) | NADH + H+ + Menaquinone 8 → NAD + Menaquinol 8 | cytosol | 1.6.5.3 | PNMNFOCC_03120 | -
12-methyl-trans-tetra-dec-2-enoyl-ACP:NAD+ oxidoreductase (A-specific) | NADH + H+ + 12-methyl-trans-tetra-dec-2-enoyl-ACP → NAD + 12-methyl-tetra-decanoyl-ACP | cytosol | 1.3.1.0 | PNMNFOCC_03706 | -
quinone reductase | NADH + H+ + 2-Demethylmenaquinone 8 → NAD + 2-Demethylmenaquinol 8 | cytosol | 1.6.5.2, 1.6.5.3 | PNMNFOCC_03120 | -
Spermidine acetyltransferase (N8) | Acetyl-CoA + Spermidine → CoA + H+ + N8-Acetylspermidine | cytosol | 2.3.1.57 | PNMNFOCC_02622 | -
dihydroorotic acid (menaquinone-8) | S-Dihydroorotate + Menaquinone 8 → Orotate + Menaquinol 8 | cytosol | 1.3.3.1 | PNMNFOCC_02502 | -
N-Acetyl-D-glucosamine(anhydrous)N-Acetylmuramyl-tetrapeptide beta -1,4-N-acetylglucosaminidase | H2O + N-Acetyl-D-glucosamine(anhydrous)N-Acetylmuramyl-tetrapeptide ⇌ N-Acetyl-D-glucosamine + 1,6-anhydrous-N-Acetylmuramyl-tetrapeptide | cytosol | - | PNMNFOCC_02537 | -
isopentadecanoyl-Diacylglycerol kinase | ATP + 1,2-Diisopentadecanoyl-sn-glycerol ⇌ ADP + 1,2-diisopentadecanoyl-sn-glycerol 3-phosphate | cytosol | 2.7.1.107 | PNMNFOCC_02498 | -
isopentadecanoyl-phosphatidate cytidylyltransferase | CTP + 1,2-diisopentadecanoyl-sn-glycerol 3-phosphate → PPi + H+ + CDP-1,2-diisopentadecanoylglycerol | cytosol | 2.7.7.41 | PNMNFOCC_00165 or PNMNFOCC_01844 | -
8-methyl-trans-dec-2-enoyl-ACP:NAD+ oxidoreductase (A-specific) | NADH + H+ + 8-methyl-trans-dec-2-enoyl-ACP → NAD + 8-methyl-decanoyl-ACP | cytosol | 1.3.1.0 | PNMNFOCC_03706 | -
diacylglycerol kinase (n-C16:0) | ATP + 1,2-Diacyl-sn-glycerol dihexadecanoyl → ADP + 1,2-dihexadecanoyl-sn-glycerol 3-phosphate | cytosol | 2.7.1.107 | PNMNFOCC_02498 | -
CDP-diacylglycerol synthetase (n-C16:0) | CTP + 1,2-dihexadecanoyl-sn-glycerol 3-phosphate → PPi + H+ + CDP-1,2-dihexadecanoylglycerol | cytosol | 2.7.7.41 | PNMNFOCC_00165 or PNMNFOCC_01844 | -
14-methyl-trans-pentadec-2-enoyl-ACP:NAD+ oxidoreductase (A-specific) | NADH + H+ + 14-methyl-trans-pentadec-2-enoyl-ACP → NAD + 14-methyl-pentadecanoyl-ACP | cytosol | 1.3.1.0 | PNMNFOCC_03706 | -
13-methyl-trans-tetra-dec-2-enoyl-ACP:NAD+ oxidoreductase (A-specific) | NADH + H+ + 13-methyl-trans-tetra-dec-2-enoyl-ACP → NAD + 13-methyl-tetra-decanoyl-ACP | cytosol | 1.3.1.0 | PNMNFOCC_03706 | -
Undecaprenyl-diphospho-N-acetylmuramoyl-(N-acetylglucosamine)- | ATP + NH3 + Undecaprenyl-diphospho-N-acetylmuramoyl-(N-acetylglucosamine)-L-alanyl-D-glutamyl-L-lysyl-D-alanyl-D-alanine → ADP + Phosphate + H+ + Undecaprenyl-diphospho-N-acetylmuramoyl-(N-acetylglucosamine)-L-alanyl-D-glutaminyl-L-lysyl-D-alanyl-D-alanine | cytosol | 6.3.1.2 | PNMNFOCC_02422 | -
10-methyl-trans-undec-2-enoyl-ACP:NAD+ oxidoreductase (A-specific) | NADH + H+ + 10-methyl-trans-undec-2-enoyl-ACP → NAD + 10-methyl-undecanoyl-ACP | cytosol | 1.3.1.0 | PNMNFOCC_03706 | -
6-methyl-trans-hept-2-enoyl-ACP:NAD+ oxidoreductase (A-specific) | NADH + H+ + 6-methyl-trans-hept-2-enoyl-ACP → NAD + 6-methyl-heptanoyl-ACP | cytosol | 1.3.1.0 | PNMNFOCC_03706 | -
isohexadecanoyl-Diacylglycerol kinase | ATP + 1,2-Diisohexadecanoyl-sn-glycerol → ADP + 1,2-diisohexadecanoyl-sn-glycerol 3-phosphate | cytosol | 2.7.1.107 | PNMNFOCC_02498 | -
isohexadecanoyl-phosphatidate cytidylyltransferase | CTP + 1,2-diisohexadecanoyl-sn-glycerol 3-phosphate → PPi + H+ + CDP-1,2-diisohexadecanoylglycerol | cytosol | 2.7.7.41 | PNMNFOCC_00165 or PNMNFOCC_01844 | -
diacylglycerol kinase (n-C18:0) | ATP + 1,2-Diacyl-sn-glycerol dioctadecanoyl → ADP + 1,2-dioctadecanoyl-sn-glycerol 3-phosphate | cytosol | 2.7.1.107 | PNMNFOCC_02498 | -
CDP-diacylglycerol synthetase (n-C18:0) | CTP + 1,2-dioctadecanoyl-sn-glycerol 3-phosphate → PPi + H+ + CDP-1,2-dioctadecanoylglycerol | cytosol | 2.7.7.41 | PNMNFOCC_00165 or PNMNFOCC_01844 | -
Adenosine 3',5'-bisphosphate 3'-phosphohydrolase | H2O + Adenosine 3-5-bisphosphate → Phosphate + AMP | cytosol | 3.1.3.7 | PNMNFOCC_03064 | -
NADH:hydrogen-peroxide oxidoreductase | NADH + H2O2 + H+ → 2 H2O + NAD | cytosol | 1.11.1.1 | PNMNFOCC_03421 or PNMNFOCC_03420 | -
1-Deoxy-D-xylulose kinase | ATP + 1-Deoxy-D-xylulose → ADP + H+ + 1-deoxy-D-xylulose5-phosphate | cytosol | 2.7.1.- | PNMNFOCC_02409 | -
isoheptadecanoyl-Diacylglycerol kinase | ATP + 1,2-Diisoheptadecanoyl-sn-glycerol ⇌ ADP + 1,2-diisoheptadecanoyl-sn-glycerol 3-phosphate | cytosol | 2.7.1.107 | PNMNFOCC_02498 | -
isoheptadecanoyl-phosphatidate cytidylyltransferase | CTP + 1,2-diisoheptadecanoyl-sn-glycerol 3-phosphate → PPi + H+ + CDP-1,2-diisoheptadecanoylglycerol | cytosol | 2.7.7.41 | PNMNFOCC_00165 or PNMNFOCC_01844 | -
anteisopentadecanoyl-Diacylglycerol kinase | ATP + 1,2-Dianteisopentadecanoyl-sn-glycerol ⇌ ADP + 1,2-dianteisopentadecanoyl-sn-glycerol 3-phosphate | cytosol | 2.7.1.107 | PNMNFOCC_02498 | -
anteisopentadecanoyl-phosphatidate cytidylyltransferase | CTP + 1,2-dianteisopentadecanoyl-sn-glycerol 3-phosphate → PPi + H+ + CDP-1,2-dianteisopentadecanoylglycerol | cytosol | 2.7.7.41 | PNMNFOCC_00165 or PNMNFOCC_01844 | -
9-methyl-trans-dec-2-enoyl-ACP:NAD+ oxidoreductase (A-specific) | NADH + H+ + 9-methyl-trans-dec-2-enoyl-ACP → NAD + 9-methyl-decanoyl-ACP | cytosol | 1.3.1.0 | PNMNFOCC_03706 | -
4-methyl-trans-pent-2-enoyl-ACP:NAD+ oxidoreductase (A-specific) | NADH + H+ + 4-methyl-trans-pent-2-enoyl-ACP → NAD + 4-methyl-pentanoyl-ACP | cytosol | 1.3.1.0 | PNMNFOCC_03706 | -
12-methyl-trans-tridec-2-enoyl-ACP:NAD+ oxidoreductase (A-specific) | NADH + H+ + 12-methyl-trans-tridec-2-enoyl-ACP → NAD + 12-methyl-tridecanoyl-ACP | cytosol | 1.3.1.0 | PNMNFOCC_03706 | -
diacylglycerol kinase (n-C12:0) | ATP + 1,2-Diacyl-sn-glycerol didodecanoyl → ADP + 1,2-didodecanoyl-sn-glycerol 3-phosphate | cytosol | 2.7.1.107 | PNMNFOCC_02498 | -
CDP-diacylglycerol synthetase (n-C12:0) | CTP + 1,2-didodecanoyl-sn-glycerol 3-phosphate → PPi + H+ + CDP-1,2-didodecanoylglycerol | cytosol | 2.7.7.41 | PNMNFOCC_00165 or PNMNFOCC_01844 | -
8-methyl-trans-non-2-enoyl-ACP:NAD+ oxidoreductase (A-specific) | NADH + H+ + 8-methyl-trans-non-2-enoyl-ACP → NAD + 8-methyl-nonanoyl-ACP | cytosol | 1.3.1.0 | PNMNFOCC_03706 | -
Undecaprenyl-diphospho-N-acetylmuramoyl-(N-acetylglucosamine)- | ATP + NH3 + Undecaprenyl-diphospho-N-acetylmuramoyl--N-acetylglucosamine-L-ala-D-glu-meso-2-6-diaminopimeloyl-D-ala-D-ala → ADP + Phosphate + H+ + Undecaprenyl-diphospho-N-acetylmuramoyl-(N-acetylglucosamine)-L-alanyl-D-glutaminyl-meso-2,6-diaminopimeloyl-D-alanyl-D-alanine | cytosol | 6.3.1.2 | PNMNFOCC_02422 | -
Acetamide amidohydrolase | H2O + Acetamide → NH3 + Acetate | cytosol | 3.5.1.4 | PNMNFOCC_02284 or PNMNFOCC_02343 | -
Cystathionine L-homocysteine-lyase (deaminating) | H2O + Cystathionine → NH3 + Pyruvate + Homocysteine | cytosol | 4.4.1.8 | PNMNFOCC_03690 or PNMNFOCC_02585 | -
UTP:pyruvate 2-O-phosphotransferase | Pyruvate + UTP → UDP + Phosphoenolpyruvate + H+ | cytosol | 2.7.1.40 | PNMNFOCC_00970 | -
pyruvate ferredoxin oxidoreductase | CO2 + Acetyl-CoA + H+ + Reducedferredoxin ⇌ CoA + Pyruvate + Oxidizedferredoxin | cytosol | 1.2.7.1 | PNMNFOCC_02066 | -
CTP:pyruvate 2-O-phosphotransferase | Pyruvate + CTP → Phosphoenolpyruvate + H+ + CDP | cytosol | 2.7.1.40 | PNMNFOCC_00970 | -
3-(indol-3-yl)pyruvate:ferredoxin oxidoreductase (decarboxylating,CoA-indole-acetylating) | CoA + Indolepyruvate + Oxidizedferredoxin ⇌ CO2 + S-2-(Indol-3-yl)acetyl-CoA + Reducedferredoxin | cytosol | 1.2.7.8 | PNMNFOCC_02944 or PNMNFOCC_02945 | -
4-amino-2-methyl-5-phosphomethylpyrimidine synthetase | H2O + NAD + AIR ⇌ NADH + 2 Formate + 4 H+ + 4-Amino-5-phosphomethyl-2-methylpyrimidine | cytosol | - | PNMNFOCC_03827 | -
Cobalt-precorrin-2 C(20)-methyltransferase | S-Adenosyl-L-methionine + 2 H+ + Cobalt-precorrin 2 ⇌ S-Adenosyl-homocysteine + Cobalt-precorrin 3 | cytosol | 2.1.1.151 | PNMNFOCC_02475 | -
isotetradecanoyl-Diacylglycerol kinase | ATP + 1,2-Diisotetradecanoyl-sn-glycerol ⇌ ADP + 1,2-diisotetradecanoyl-sn-glycerol 3-phosphate | cytosol | 2.7.1.107 | PNMNFOCC_02498 | -
isotetradecanoyl-phosphatidate cytidylyltransferase | CTP + 1,2-diisotetradecanoyl-sn-glycerol 3-phosphate → PPi + H+ + CDP-1,2-diisotetradecanoylglycerol | cytosol | 2.7.7.41 | PNMNFOCC_00165 or PNMNFOCC_01844 | -
Nucleoside triphosphate pyrophosphorylase (dttp) | H2O + TTP → PPi + 2 H+ + dTMP | cytosol | 3.6.1.- | PNMNFOCC_03639 | -
Ferrocytochrome-c:hydrogen-peroxide oxidoreductase | H2O2 + 2 H+ + 2 Cytochrome c2+ ⇌ 2 H2O + 2 Cytochrome c3+ | cytosol | 1.11.1.5 | PNMNFOCC_02402 | -
diacylglycerol kinase (n-C14:0) | ATP + 1,2-Diacyl-sn-glycerol ditetradecanoyl → ADP + 1,2-ditetradecanoyl-sn-glycerol 3-phosphate | cytosol | 2.7.1.107 | PNMNFOCC_02498 | -
4-(phosphonooxy)threonine:NAD oxidoreductase | NAD + 4-(Phosphonooxy)-threonine → NADH + CO2 + 3-Amino-2-oxopropyl phosphate | cytosol | 1.1.1.262 | PNMNFOCC_03609 | -
diacylglycerol kinase (n-C16:1) | ATP + 1,2-Diacyl-sn-glycerol dihexadec-9-enoyl → ADP + 1,2-dihexadec-9-enoyl-sn-glycerol 3-phosphate | cytosol | 2.7.1.107 | PNMNFOCC_02498 | -
CDP-diacylglycerol synthetase (n-C16:1) | CTP + 1,2-dihexadec-9-enoyl-sn-glycerol 3-phosphate → PPi + H+ + CDP-1,2-dihexadec-9-enoylglycerol | cytosol | 2.7.7.41 | PNMNFOCC_00165 or PNMNFOCC_01844 | -
biotin-carboxyl-carrier-protein:carbon-dioxide ligase (ADP-forming) | ATP + H2CO3 + Holo-[carboxylase] → ADP + Phosphate + H+ + Carboxybiotin-carboxyl-carrier protein | cytosol | 6.3.4.14 | PNMNFOCC_01891 and PNMNFOCC_01892 | -
Acetyl-CoA:carbon-dioxide ligase (ADP-forming) | Acetyl-CoA + Carboxybiotin-carboxyl-carrier protein → Malonyl-CoA + Holo-[carboxylase] | cytosol | 6.4.1.2 | PNMNFOCC_01890 and PNMNFOCC_01890 | -